Dermacoccus_nishinomiyaensis (opencobra/cobratoolbox): Miscellaneous
Organism: Dermacoccus nishinomiyaensis
3 reactions and 2 genes.

1. Carboxylic Acid Dissociation (H2CO3D)
   CO2 + H2O <=> H+ + Bicarbonate  (cytosol)
   Genes: g.244937.CDS.126

2. Inorganic Triphosphatase (PPA2), EC 3.6.1.25
   H2O + triphosphate(5-) => H+ + phosphate + Diphosphate  (cytosol)

3. Peroxidase (Multiple Substrates) (PRDX), EC 1.11.1.21, 1.11.1.6, 1.11.1.7
   Hydrogen peroxide + methanol => formaldehyde + 2 H2O  (cytosol)
   Genes: g.244937.CDS.180